Fructose and mannose metabolism in Streptococcus pneumoniae CDC1873 00
Subsystem of AGORA2 Streptococcus pneumoniae CDC1873 00, a genome-scale metabolic model of Streptococcus pneumoniae CDC1873 00, version 2.01. It holds 8 reactions and 8 genes.

1. D-Fructose 1-Phosphate D-Glyceraldehyde-3-Phosphate-Lyase, EC 4.1.2.13
   D-Fructose 1-phosphate <=> Dihydroxyacetone phosphate + D-Glyceraldehyde  (cytosol)
   Genes: SP187300_RS05880

2. L-fuculose 1-phosphate aldolase, EC 4.1.2.17
   L-Fuculose 1-phosphate <=> Dihydroxyacetone phosphate + (S)-lactaldehyde  (cytosol)
   Genes: SP187300_RS10940

3. L-fucose isomerase, EC 5.3.1.25
   L-fucose <=> L-fuculose  (cytosol)
   Genes: SP187300_RS10975

4. L-fuculokinase, EC 2.7.1.51
   ATP + L-fuculose => ADP + L-Fuculose 1-phosphate + H+  (cytosol)
   Genes: SP187300_RS10935

5. Hexokinase (D-Fructose:ATP), EC 2.7.1.1, 2.7.1.4
   ATP + D-Fructose => ADP + D-Fructose 6-phosphate + H+  (cytosol)
   Genes: SP187300_RS07640

6. mannitol-1-phosphate 5-dehydrogenase, EC 1.1.1.17
   D-Mannitol 1-phosphate + NAD+ <=> D-Fructose 6-phosphate + H+ + NADH  (cytosol)
   Genes: SP187300_RS05035

7. Mannose-6-Phosphate Isomerase, EC 5.3.1.8
   D-Mannose 6-phosphate <=> D-Fructose 6-phosphate  (cytosol)
   Genes: SP187300_RS14635

8. Alpha-galactosidase (EC 3.2.1.22)
   H2O + mannotriose (beta-1,4) <=> D-Galactose + Melibiose  (cytosol)
   Genes: SP187300_RS08400